Mada106 (Talon-Jost/SynCom): UMP biosynthesis II
Organism: an organism or community that the file does not name
11 reactions and 6 genes.

reaction | equation | compartment | EC | gene rule | PMID
hydrogen-carbonate:L-glutamine amido-ligase (ADP-forming, carbamate-phosphorylating) | H2O + 2 ATP + L-Glutamine + H2CO3 → Phosphate + 2 H+ + 2 ADP + L-Glutamate + Carbamoylphosphate | cytosol | 6.3.5.5, 2.7.2.9 | gnl_DSMZ_unitig_0_quiver_consensus_1780842_1779238 and gnl_DSMZ_unitig_0_quiver_consensus_1781972_1780869 | -
Carbamoyl-phosphate:L-aspartate carbamoyltransferase | Carbamoylphosphate + L-Aspartate ⇌ Phosphate + H+ + N-Carbamoyl-L-aspartate | cytosol | 2.1.3.2 | - | -
(S)-Dihydroorotate amidohydrolase | H2O + S-Dihydroorotate ⇌ H+ + N-Carbamoyl-L-aspartate | cytosol | 3.5.2.3 | gnl_DSMZ_unitig_0_quiver_consensus_1783180_1782023 | -
rxn07456 | NH3 + 2 ATP + H2CO3 → Phosphate + 2 H+ + 2 ADP + Carbamoylphosphate | cytosol | 6.3.5.5, 2.7.2.9 | gnl_DSMZ_unitig_0_quiver_consensus_1780842_1779238 and gnl_DSMZ_unitig_0_quiver_consensus_1781972_1780869 | -
(S)-dihydroorotate:quinone oxidoreductase | S-Dihydroorotate + Ubiquinone-8 → Orotate + Ubiquinol-8 | cytosol | 1.3.98.1, 1.3.3.1 | gnl_DSMZ_unitig_0_quiver_consensus_1776600_1775665 | -
Orotidine-5'-phosphate:diphosphate phospho-alpha-D-ribosyl-transferase | PRPP + Orotate → PPi + H+ + Orotidylic acid | cytosol | 2.4.2.10 | gnl_DSMZ_unitig_0_quiver_consensus_2897824_2897276 | -
orotidine-5'-phosphate carboxy-lyase (UMP-forming) | H+ + Orotidylic acid → CO2 + UMP | cytosol | 4.1.1.23 | gnl_DSMZ_unitig_0_quiver_consensus_1775603_1774782 | -
dihydroorotic acid (menaquinone-8) | S-Dihydroorotate + Menaquinone 8 → Orotate + Menaquinol 8 | cytosol | 1.3.98.1, 1.3.3.1 | gnl_DSMZ_unitig_0_quiver_consensus_1776600_1775665 | -
5-fluorouridine monophosphate:diphosphate phospho-alpha-D-ribosyl-transferase | PRPP + 5-FU → PPi + 5-Fluorouridine monophosphate | cytosol | 2.4.2.10 | gnl_DSMZ_unitig_0_quiver_consensus_2897824_2897276 | -
Fumarate dependent DHORD | Fumarate + S-Dihydroorotate → Succinate + Orotate | cytosol | 1.3.98.1, 1.3.3.1 | gnl_DSMZ_unitig_0_quiver_consensus_1776600_1775665 | -
Dihydroorotate dehydrogenase | O2 + S-Dihydroorotate → H2O2 + Orotate | cytosol | 1.3.98.1, 1.3.3.1 | gnl_DSMZ_unitig_0_quiver_consensus_1776600_1775665 | -